A KEGG organism pathway
Organism: Nicotiana sylvestris (wood tobacco) (Eukaryotes > Plants > Eudicots > Nightshade family) (part 10 of 13)
Derived from the reference map by orthology, which does not show that the pathway is active here.

[Further reactions]
  Heme <=> Heme O. Heme + H2O + trans,trans-Farnesyl diphosphate <=> Heme O + Diphosphate (R07411, EC 2.5.1.141). Catalysed by heme o synthase: 104246191.
  Heme O <=> Heme A. Heme O + H2O + 2 Acceptor <=> Heme A + 2 Reduced acceptor (R07412, EC 1.17.99.9). Catalysed by heme a synthase: 104241784.
  Heme <=> Biliverdin. Heme + 6 Reduced ferredoxin + 3 Oxygen + 6 H+ <=> Biliverdin + Fe2+ + CO + 6 Oxidized ferredoxin + 3 H2O (R11579, EC 1.14.15.20). Catalysed by heme oxygenase (biliverdin-producing, ferredoxin): 104210066.
  L-Proline <=> 1-Pyrroline-2-carboxylate. L-Proline + NAD+ <=> 1-Pyrroline-2-carboxylate + NADH + H+ (R01246, EC 1.5.1.1). Catalysed by 1-piperideine-2-carboxylate/1-pyrroline-2-carboxylate reductase [NAD(P)H]: 104248349.
  L-Proline <=> 1-Pyrroline-2-carboxylate. L-Proline + NADP+ <=> 1-Pyrroline-2-carboxylate + NADPH + H+ (R01249, EC 1.5.1.1). Catalysed by 1-piperideine-2-carboxylate/1-pyrroline-2-carboxylate reductase [NAD(P)H]: 104248349.
  L-Proline <=> Hydroxyproline. L-Proline + 2-Oxoglutarate + Oxygen <=> Hydroxyproline + Succinate + CO2 (R01252, EC 1.14.11.2). Catalysed by prolyl 4-hydroxylase: 104213227, 104217481, 104222849, 104226470, 104227870, 104231973, 104233864, 104244699, 104245023, 104247433.
  Hydroxyproline <=> L-1-Pyrroline-3-hydroxy-5-carboxylate. Hydroxyproline + NAD+ <=> L-1-Pyrroline-3-hydroxy-5-carboxylate + NADH + H+ (R03291, EC 1.5.1.2). Catalysed by pyrroline-5-carboxylate reductase: 104223920.
  Hydroxyproline <=> L-1-Pyrroline-3-hydroxy-5-carboxylate. Hydroxyproline + NADP+ <=> L-1-Pyrroline-3-hydroxy-5-carboxylate + NADPH + H+ (R03293, EC 1.5.1.2). Catalysed by pyrroline-5-carboxylate reductase: 104223920.
  alpha-D-Ribose 1-phosphate <=> D-Ribose 5-phosphate (R01057, EC 5.4.2.2). Catalysed by phosphoglucomutase: 104221526, 104232136, 104232687.
  UMP <=> UTP. UTP + H2O <=> UMP + Diphosphate (R00662, EC 3.6.1.9). Catalysed by ectonucleotide pyrophosphatase/phosphodiesterase family member 1/3: 104233758.
  UMP <=> Uridine. UMP + H2O <=> Uridine + Orthophosphate (R00963, EC 3.1.3.5). Catalysed by 5'/3'-nucleotidase: 104231414, 104237876, 104242507, 104244504.
  UMP <=> Uracil. UMP + Diphosphate <=> Uracil + 5-Phospho-alpha-D-ribose 1-diphosphate (R00966, EC 2.4.2.9). Catalysed by uracil phosphoribosyltransferase: 104242718.
  UMP <=> Uridine. UTP + Uridine <=> UDP + UMP (R00967). Catalysed by uridine kinase: 104210309, 104211235, 104217894, 104223928, 104227302, 104245698, 104246782.
  UMP <=> Uridine. GTP + Uridine <=> GDP + UMP (R00968, EC 2.7.1.48). Catalysed by uridine kinase: 104210309, 104211235, 104217894, 104223928, 104227302, 104245698, 104246782.
  UMP <=> Uridine. ITP + Uridine <=> IDP + UMP (R00970). Catalysed by uridine kinase: 104210309, 104211235, 104217894, 104223928, 104227302, 104245698, 104246782.
  UMP <=> Uridine. dGTP + Uridine <=> dGDP + UMP (R01880). Catalysed by uridine kinase: 104210309, 104211235, 104217894, 104223928, 104227302, 104245698, 104246782.
  UMP <=> Uridine. dTTP + Uridine <=> dTDP + UMP (R02097). Catalysed by uridine kinase: 104210309, 104211235, 104217894, 104223928, 104227302, 104245698, 104246782.
  UMP <=> Uridine. dCTP + Uridine <=> dCDP + UMP (R02327). Catalysed by uridine kinase: 104210309, 104211235, 104217894, 104223928, 104227302, 104245698, 104246782.
  UMP <=> Uridine. dUTP + Uridine <=> dUDP + UMP (R02332). Catalysed by uridine kinase: 104210309, 104211235, 104217894, 104223928, 104227302, 104245698, 104246782.
  Riboflavin <=> FMN. FMN + H2O <=> Riboflavin + Orthophosphate (R00548, EC 3.1.3.102, 3.1.3.2). Catalysed by tartrate-resistant acid phosphatase type 5: 104223043, 104223044, 104228709, 104236142; FMN hydrolase / 5-amino-6-(5-phospho-D-ribitylamino)uracil phosphatase: 104232373; riboflavin kinase / FMN hydrolase: 104242377, 104247095.
  FAD <=> FMN. FAD + H2O <=> AMP + FMN (R00160, EC 3.6.1.18, 3.6.1.9). Catalysed by ectonucleotide pyrophosphatase/phosphodiesterase family member 1/3: 104233758; ADP-ribose/FAD diphosphatase: 104249700.
  Thiamin diphosphate <=> Thiamin monophosphate. Thiamin diphosphate + H2O <=> Thiamin monophosphate + Orthophosphate (R00615, EC 3.6.1.15, 3.6.1.-). Catalysed by nucleoside-triphosphatase: 104240840; ribosome biogenesis GTPase / thiamine phosphate phosphatase: 104217757.
  Thiamin diphosphate <=> Thiamin triphosphate. Thiamin diphosphate + ADP <=> Thiamin triphosphate + AMP (R11319, EC 2.7.4.3). Catalysed by adenylate kinase: 104211400, 104223285, 104224313, 104225594, 104231798, 104239348, 104239971, 104240827.
  1-Phosphatidyl-D-myo-inositol <=> Inositol 1-phosphate. 1-Phosphatidyl-D-myo-inositol + H2O <=> Inositol 1-phosphate + 1,2-Diacyl-sn-glycerol (R03332, EC 3.1.4.11, 3.1.4.3). Catalysed by phospholipase C: 104209959, 104220720, 104222766, 104238134; phosphatidylinositol phospholipase C, delta: 104218144, 104219916, 104223075, 104232080, 104232285, 104237847, 104241627.
  Inositol 1-phosphate <=> myo-Inositol. Inositol 1-phosphate + H2O <=> myo-Inositol + Orthophosphate (R01185, EC 3.1.3.25). Catalysed by myo-inositol-1(or 4)-monophosphatase: 104223399; inositol-phosphate phosphatase / L-galactose 1-phosphate phosphatase: 104225424; inositol-phosphate phosphatase / L-galactose 1-phosphate phosphatase / histidinol-phosphatase: 104216633, 104241226, 104244592.
  myo-Inositol + CDP-diacylglycerol <=> 1-Phosphatidyl-D-myo-inositol. CDP-diacylglycerol + myo-Inositol <=> CMP + 1-Phosphatidyl-D-myo-inositol (R01802, EC 2.7.8.11). Catalysed by CDP-diacylglycerol--inositol 3-phosphatidyltransferase: 104238528.
  1-Phosphatidyl-D-myo-inositol <=> 1-Phosphatidyl-1D-myo-inositol 3-phosphate. ATP + 1-Phosphatidyl-D-myo-inositol <=> ADP + 1-Phosphatidyl-1D-myo-inositol 3-phosphate (R03362, EC 2.7.1.137). Catalysed by phosphatidylinositol 3-kinase: 104247926.
  1-Phosphatidyl-D-myo-inositol <=> 1-Phosphatidyl-1D-myo-inositol 3-phosphate. 1-Phosphatidyl-1D-myo-inositol 3-phosphate + H2O <=> 1-Phosphatidyl-D-myo-inositol + Orthophosphate (R03363, EC 3.1.3.67). Catalysed by phosphatidylinositol-3,4,5-trisphosphate 3-phosphatase and dual-specificity protein phosphatase PTEN: 104210235, 104213848, 104232826.
  1-Phosphatidyl-D-myo-inositol <=> 1-Phosphatidyl-1D-myo-inositol 4-phosphate. 1-Phosphatidyl-1D-myo-inositol 4-phosphate + H2O <=> 1-Phosphatidyl-D-myo-inositol + Orthophosphate (R11680, EC 3.1.3.-). Catalysed by phosphatidylinositol 4-phosphatase: 104238920, 104241040, 104249847.
  (GlcN)1 (Ino(acyl)-P)1 (Man)4 (EtN)1 (P)1 <=> (GlcN)1 (Ino(acyl)-P)1 (Man)4 (EtN)2 (P)2. Phosphatidylethanolamine + G00140 <=> 1,2-Diacyl-sn-glycerol + G00141 (R05923, EC 2.7.-.-). Catalysed by GPI ethanolamine phosphate transferase 2/3 subunit F: 104232366; GPI ethanolamine phosphate transferase 3 subunit O: 104235656.
  (GlcN)1 (Ino(acyl)-P)1 (Man)4 (EtN)2 (P)2 <=> (GlcN)1 (Ino(acyl)-P)1 (Man)4 (EtN)3 (P)3. Phosphatidylethanolamine + G00141 <=> 1,2-Diacyl-sn-glycerol + G00151 (R05924, EC 2.7.-.-). Catalysed by GPI ethanolamine phosphate transferase 2/3 subunit F: 104232366; ethanolamine phosphate transferase 2 subunit G: 104220579.
  Menaquinone <=> Menaquinol. Menaquinone + H+ + NADH <=> Menaquinol + NAD+ (R02964, EC 1.6.5.2). Catalysed by NAD(P)H dehydrogenase (quinone): 104210368, 104215827, 104232388, 104233491, 104236231, 104237399, 104245234, 104248946.
  2-Polyprenyl-6-methoxyphenol <=> 2-Polyprenyl-6-methoxy-1,4-benzoquinone. 2-Polyprenyl-6-methoxyphenol + Oxygen <=> 2-Polyprenyl-6-methoxy-1,4-benzoquinone + H2O (R08773, EC 1.14.13.-). Catalysed by 4-hydroxy-3-polyprenylbenzoate 5-hydroxylase / 2-methoxy-6-polyprenylphenol 4-hydroxylase: 104240762.
  2-Polyprenyl-6-methoxy-1,4-benzoquinone <=> 2-Polyprenyl-3-methyl-6-methoxy-1,4-benzoquinone. 2-Polyprenyl-6-methoxy-1,4-benzoquinone + S-Adenosyl-L-methionine <=> 2-Polyprenyl-3-methyl-6-methoxy-1,4-benzoquinone + S-Adenosyl-L-homocysteine (R08774). Catalysed by 2-methoxy-6-polyprenyl-1,4-benzoquinol methylase: 104236863.
  L-Homocysteine <=> L-Methionine. S-Methyl-L-methionine + L-Homocysteine <=> 2 L-Methionine (R11063, EC 2.1.1.10). Catalysed by homocysteine S-methyltransferase: 104245742, 104246515, 104249776.
  UDP-N-acetylmuramoyl-L-alanyl-D-glutamyl-6-carboxy-L-lysyl-D-alanyl-D-alanine <=> Undecaprenyl-diphospho-N-acetylmuramoyl-L-alanyl-D-glutamyl-meso-2,6-diaminopimeloyl-D-alanyl-D-alanine. UDP-N-acetylmuramoyl-L-alanyl-D-glutamyl-6-carboxy-L-lysyl-D-alanyl-D-alanine + di-trans,poly-cis-Undecaprenyl phosphate <=> UMP + Undecaprenyl-diphospho-N-acetylmuramoyl-L-alanyl-D-glutamyl-meso-2,6-diaminopimeloyl-D-alanyl-D-alanine (R05630, EC 2.7.8.13). Catalysed by phospho-N-acetylmuramoyl-pentapeptide-transferase: 104236272.
  Undecaprenyl-diphospho-N-acetylmuramoyl-L-alanyl-D-glutamyl-meso-2,6-diaminopimeloyl-D-alanyl-D-alanine <=> Undecaprenyl-diphospho-N-acetylmuramoyl-(N-acetylglucosamine)-L-alanyl-D-glutamyl-meso-2,6-diaminopimeloyl-D-alanyl-D-alanine. Undecaprenyl-diphospho-N-acetylmuramoyl-L-alanyl-D-glutamyl-meso-2,6-diaminopimeloyl-D-alanyl-D-alanine + UDP-N-acetyl-alpha-D-glucosamine <=> Undecaprenyl-diphospho-N-acetylmuramoyl-(N-acetylglucosamine)-L-alanyl-D-glutamyl-meso-2,6-diaminopimeloyl-D-alanyl-D-alanine + UDP (R05032, EC 2.4.1.227). Catalysed by UDP-N-acetylglucosamine--N-acetylmuramyl-(pentapeptide) pyrophosphoryl-undecaprenol N-acetylglucosamine transferase: 104244919.
  UDP-glucose <=> D-Glucose 1-phosphate. UDP-glucose + H2O <=> UMP + D-Glucose 1-phosphate (R00287, EC 3.6.1.9). Catalysed by ectonucleotide pyrophosphatase/phosphodiesterase family member 1/3: 104233758.
  Sucrose <=> D-Glucose + D-Fructose. Sucrose + H2O <=> D-Fructose + D-Glucose (R00801, EC 3.2.1.20, 3.2.1.26). Catalysed by alpha-glucosidase: 104239764; beta-fructofuranosidase: 104210759, 104210769, 104219651, 104225622, 104228798, 104232001, 104240874, 104249284, 104249948; beta-fructofuranosidase: 104217782, 104225003, 104226937, 104235702, 104238252, 104242482, 104246962, 104247337, 104248793.
  alpha,alpha-Trehalose <=> D-Glucose. alpha,alpha-Trehalose + H2O <=> 2 D-Glucose (R00010, EC 3.2.1.28). Catalysed by alpha,alpha-trehalase: 104230861, 104249112.
  UDP-glucose <=> Sucrose. UDP-glucose + D-Fructose <=> UDP + Sucrose (R00806, EC 2.4.1.13). Catalysed by sucrose synthase: 104212806, 104220987, 104236866, 104239665, 104243818, 104246100.
  UDP-glucose <=> alpha,alpha'-Trehalose 6-phosphate. UDP-glucose + alpha-D-Glucose 6-phosphate <=> UDP + alpha,alpha'-Trehalose 6-phosphate (R02737, EC 2.4.1.15). Catalysed by trehalose 6-phosphate synthase/phosphatase: 104218179, 104219266, 104219779, 104226127, 104227748, 104231261, 104232406, 104233946, 104236320, 104236587, 104249450.
  alpha,alpha'-Trehalose 6-phosphate <=> alpha,alpha-Trehalose. alpha,alpha'-Trehalose 6-phosphate + H2O <=> alpha,alpha-Trehalose + Orthophosphate (R02778, EC 3.1.3.12). Catalysed by trehalose 6-phosphate phosphatase: 104216210, 104225127, 104228374, 104236439, 104240884, 104244164, 104244617; trehalose 6-phosphate synthase/phosphatase: 104218179, 104219266, 104219779, 104226127, 104227748, 104231261, 104232406, 104233946, 104236320, 104236587, 104249450.
  Cellobiose <=> D-Glucose. Cellobiose + H2O <=> 2 D-Glucose (R00306, EC 3.2.1.21). Catalysed by beta-glucosidase: 104214274, 104218293, 104220735, 104248378; beta-glucosidase: 104210048, 104213198, 104220368, 104234444, 104241098, 104244690, 104245763, 104247502, 104247519, 104249975; beta-glucosidase: 104210683, 104214365, 104219493, 104221258, 104222788, 104224179, 104240858, 104241549, 104245725, 104249253.
  Cellulose <=> Cellodextrin. Cellulose + H2O <=> Cellulose + Cellodextrin (R11307, EC 3.2.1.4). Catalysed by endoglucanase: 104213420, 104213821, 104215840, 104216869, 104221504, 104222070, 104223993, 104224082, 104231077, 104236634, 104236652, 104244279, 104247162, 104248080, 104248978, 104250120.
  Cellodextrin <=> Cellobiose. Cellodextrin + (n-2) H2O <=> (n-2) D-Glucose + Cellobiose (R02887, EC 3.2.1.21). Catalysed by beta-glucosidase: 104214274, 104218293, 104220735, 104248378; beta-glucosidase: 104210048, 104213198, 104220368, 104234444, 104241098, 104244690, 104245763, 104247502, 104247519, 104249975; beta-glucosidase: 104210683, 104214365, 104219493, 104221258, 104222788, 104224179, 104240858, 104241549, 104245725, 104249253.
  Cellodextrin <=> Cellobiose (R11308, EC 3.2.1.4). Catalysed by endoglucanase: 104213420, 104213821, 104215840, 104216869, 104221504, 104222070, 104223993, 104224082, 104231077, 104236634, 104236652, 104244279, 104247162, 104248080, 104248978, 104250120.
  1,3-beta-D-Glucan <=> D-Glucose. 1,3-beta-D-Glucan + H2O <=> D-Glucose + 1,3-beta-D-Glucan (R00308, EC 3.2.1.39). Catalysed by glucan endo-1,3-beta-glucosidase 1/2/3: 104214802, 104223074, 104239852; glucan endo-1,3-beta-glucosidase 4: 104227824; glucan endo-1,3-beta-glucosidase 5/6: 104225838, 104230501, 104239261, 104243744.
  beta-D-Glucoside <=> D-Glucose. beta-D-Glucoside + H2O <=> D-Glucose + ROH (R03527, EC 3.2.1.21). Catalysed by beta-glucosidase: 104214274, 104218293, 104220735, 104248378; beta-glucosidase: 104210048, 104213198, 104220368, 104234444, 104241098, 104244690, 104245763, 104247502, 104247519, 104249975; beta-glucosidase: 104210683, 104214365, 104219493, 104221258, 104222788, 104224179, 104240858, 104241549, 104245725, 104249253.
  UDP-glucuronate <=> UDP-apiose. UDP-glucuronate <=> UDP-apiose + CO2 (R01386). Catalysed by UDP-apiose/xylose synthase: 104217910, 104235593, 104237969.
  D-Glucuronolactone <=> D-Glucarate. D-Glucuronolactone + NAD+ + 2 H2O <=> D-Glucarate + NADH + H+ (R02957, EC 1.2.1.3). Catalysed by aldehyde dehydrogenase (NAD+): 104212298, 104213866, 104214464, 104219448, 104230255, 104236370, 104237629; aldehyde dehydrogenase family 7 member A1: 104236891.
  (GlcNAc)3 (LFuc)1 (Man)3 (Asn)1 <=> (GlcNAc)3 (LFuc)2 (Man)3. GDP-L-fucose + G10770 <=> GDP + G05477 (R11318, EC 2.4.1.214). Catalysed by glycoprotein 3-alpha-L-fucosyltransferase: 104213968, 104237589.
  (GlcNAc)4 (Man)3 (Asn)1 <=> (GlcNAc)4 (Man)3 (Xyl)1 (Asn)1. UDP-D-xylose + G00015 <=> UDP + G00179 (R06016, EC 2.4.2.38). Catalysed by glycoprotein 2-beta-D-xylosyltransferase: 104214329.
  (GlcNAc)4 (Man)3 (Xyl)1 (Asn)1 <=> (GlcNAc)4 (LFuc)1 (Man)3 (Xyl)1 (Asn)1. GDP-L-fucose + G00179 <=> GDP + G13056 (R09318, EC 2.4.1.214). Catalysed by glycoprotein 3-alpha-L-fucosyltransferase: 104213968, 104237589.
  Indole-3-acetaldehyde <=> Indole-3-acetate. Indole-3-acetaldehyde + NAD+ + H2O <=> Indole-3-acetate + NADH + H+ (R02678, EC 1.2.1.3). Catalysed by aldehyde dehydrogenase (NAD+): 104212298, 104213866, 104214464, 104219448, 104230255, 104236370, 104237629; aldehyde dehydrogenase family 7 member A1: 104236891.
  Indolepyruvate <=> Indole-3-acetate. Indolepyruvate + NADPH + H+ + Oxygen <=> Indole-3-acetate + NADP+ + H2O + CO2 (R10181, EC 1.14.13.168). Catalysed by indole-3-pyruvate monooxygenase: 104219020, 104222322, 104230791, 104231152, 104232277, 104238110, 104238550, 104241721, 104243296, 104243825.
  (Indol-3-yl)acetamide <=> Indole-3-acetate. (Indol-3-yl)acetamide + H2O <=> Indole-3-acetate + Ammonia (R03096, EC 3.5.1.4). Catalysed by amidase: 104222510, 104230544, 104245238, 104249984.
  Indolylmethylthiohydroximate <=> Indolylmethyl-desulfoglucosinolate. Indolylmethylthiohydroximate + UDP-glucose <=> Indolylmethyl-desulfoglucosinolate + UDP (R08164, EC 2.4.1.195). Catalysed by N-hydroxythioamide S-beta-glucosyltransferase: 104244084.
  L-Tryptophan <=> Indolepyruvate. L-Tryptophan + Pyruvate <=> Indolepyruvate + L-Alanine (R10180, EC 2.6.1.99). Catalysed by L-tryptophan---pyruvate aminotransferase: 104224700, 104244704.
  3,4-Dihydroxy-L-phenylalanine <=> L-Tyrosine. Oxygen + 2 L-Tyrosine <=> 2 3,4-Dihydroxy-L-phenylalanine (R00031, EC 1.10.3.1). Catalysed by polyphenol oxidase: 104218546, 104221979, 104223431, 104223432, 104231195, 104238423, 138880374.
  3,4-Dihydroxy-L-phenylalanine <=> Dopaquinone. Oxygen + 2 3,4-Dihydroxy-L-phenylalanine <=> 2 Dopaquinone + 2 H2O (R00045, EC 1.10.3.1). Catalysed by polyphenol oxidase: 104218546, 104221979, 104223431, 104223432, 104231195, 104238423, 138880374.
  3-Hydroxyanthranilate <=> Cinnavalininate. 2 3-Hydroxyanthranilate + 4 Oxygen <=> Cinnavalininate + 2 Superoxide + 2 Hydrogen peroxide + 2 H+ (R02670, EC 1.11.1.6). Catalysed by catalase: 104223749, 104239443, 104241039, 104241240.
  Nicotinate D-ribonucleotide <=> Nicotinate. Nicotinate D-ribonucleotide + Diphosphate + ADP + Orthophosphate <=> Nicotinate + 5-Phospho-alpha-D-ribose 1-diphosphate + ATP + H2O + H+ (R01724, EC 6.3.4.21). Catalysed by nicotinate phosphoribosyltransferase: 104212996, 104214351.
  Nicotinate <=> Nicotinamide. Nicotinamide + H2O <=> Nicotinate + Ammonia (R01268, EC 3.5.1.19). Catalysed by nicotinamidase: 104217986, 104249995; nicotinamidase: 104230422.
  Nicotinate D-ribonucleotide <=> Deamino-NAD+. Deamino-NAD+ + H2O <=> AMP + Nicotinate D-ribonucleotide (R03004, EC 3.6.1.22, 3.6.1.9). Catalysed by ectonucleotide pyrophosphatase/phosphodiesterase family member 1/3: 104233758; NAD+ diphosphatase: 104231595.
  Nicotinate D-ribonucleotide <=> Nicotinate D-ribonucleoside. Nicotinate D-ribonucleotide + H2O <=> Nicotinate D-ribonucleoside + Orthophosphate (R03346, EC 3.1.3.5, 3.1.3.-). Catalysed by 5'/3'-nucleotidase: 104231414, 104237876, 104242507, 104244504; pyrimidine and pyridine-specific 5'-nucleotidase: 104212210.
  Nicotinate D-ribonucleoside <=> Nicotinate. Nicotinate D-ribonucleoside + H2O <=> Nicotinate + D-Ribose (R10046, EC 3.2.2.3). Catalysed by uridine nucleosidase: 104213521, 104243116.
  NAD+ <=> NADP+. ATP + NAD+ <=> ADP + NADP+ (R00104, EC 2.7.1.23). Catalysed by NAD+ kinase: 104214553, 104221149, 104225676, 104234110.
  NAD+ <=> Nicotinamide. NAD+ + Histone N6-acetyl-L-lysine + H2O <=> Nicotinamide + Histone-L-lysine + O-Acetyl-ADP-ribose + H+ (R10633, EC 2.3.1.286). Catalysed by NAD-dependent protein deacetylase/lipoamidase sirtuin 4: 104241047; NAD-dependent protein deacetylase sirtuin 6: 104216832.
  NAD+ <=> Nicotinamide. NAD+ + Protein N6-acetyl-L-lysine + H2O <=> Nicotinamide + Protein lysine + O-Acetyl-ADP-ribose + H+ (R10634, EC 2.3.1.286). Catalysed by NAD-dependent protein deacetylase/lipoamidase sirtuin 4: 104241047; NAD-dependent protein deacetylase sirtuin 6: 104216832.
  dGDP <=> dGTP. dGTP + Pyruvate <=> dGDP + Phosphoenolpyruvate (R01858, EC 2.7.1.40). Catalysed by pyruvate kinase: 104210658, 104216056, 104218836, 104225052, 104233810, 104235091, 104235209, 104236308, 104239800, 104241242, 104242594, 104242815.
  dGDP <=> dGMP. ATP + dGMP <=> ADP + dGDP (R02090, EC 2.7.4.8). Catalysed by guanylate kinase: 104214115, 104216467.
  dCDP <=> dCMP. ATP + dCMP <=> ADP + dCDP (R01665, EC 2.7.4.14). Catalysed by UMP-CMP kinase: 104212602, 104225796, 104236380.
  dCDP <=> dCMP. dCDP + H2O <=> dCMP + Orthophosphate (R01667, EC 3.6.1.12). Catalysed by dCTP diphosphatase: 104212087, 104227044, 104246273, 104247658.
  Links Enzyme N6-(lipoyl)lysine + 4-Methyl-2-oxopentanoate and [Dihydrolipoyllysine-residue (2-methylpropanoyl)transferase] S-(3-methylbutanoyl)dihydrolipoyllysine. 4-Methyl-2-oxopentanoate + Enzyme N6-(lipoyl)lysine <=> [Dihydrolipoyllysine-residue (2-methylpropanoyl)transferase] S-(3-methylbutanoyl)dihydrolipoyllysine + CO2 (R01702, EC 1.2.4.4). Catalysed by 2-oxoisovalerate dehydrogenase E1 component subunit alpha: 104210097, 104213277, 104228283, 104246660; 2-oxoisovalerate dehydrogenase E1 component subunit beta: 104243639.
  (22S)-22-Hydroxycampest-4-en-3-one <=> Campest-4-en-3-one. Campest-4-en-3-one + Oxygen + [Reduced NADPH---hemoprotein reductase] <=> (22S)-22-Hydroxycampest-4-en-3-one + [Oxidized NADPH---hemoprotein reductase] + H2O (R07452, EC 1.14.14.178). Catalysed by steroid 22S-hydroxylase: 104210061; steroid 22S-hydroxylase: 104212166, 104243183.
  22alpha-Hydroxy-5alpha-campestan-3-one <=> 5alpha-Campestan-3-one. 5alpha-Campestan-3-one + Oxygen + [Reduced NADPH---hemoprotein reductase] <=> 22alpha-Hydroxy-5alpha-campestan-3-one + [Oxidized NADPH---hemoprotein reductase] + H2O (R07453, EC 1.14.14.178). Catalysed by steroid 22S-hydroxylase: 104210061; steroid 22S-hydroxylase: 104212166, 104243183.
  5alpha-Campestan-3-one <=> Campest-4-en-3-one. Campest-4-en-3-one + NADPH + H+ <=> 5alpha-Campestan-3-one + NADP+ (R07429, EC 1.3.1.22). Catalysed by steroid 5-alpha-reductase: 104212456, 104235786.
  6-Deoxoteasterone <=> 6-Deoxocathasterone. 6-Deoxocathasterone + Oxygen <=> 6-Deoxoteasterone + H2O (R07448, EC 1.14.-.-). Catalysed by 3-epi-6-deoxocathasterone 23-monooxygenase: 104213597; 3-epi-6-deoxocathasterone 23-monooxygenase: 104213362.
  3-Dehydro-6-deoxoteasterone <=> 6-Deoxoteasterone. 6-Deoxoteasterone + [Reduced NADPH---hemoprotein reductase] + Oxygen <=> 3-Dehydro-6-deoxoteasterone + [Oxidized NADPH---hemoprotein reductase] + 2 H2O (R12965, EC 1.14.19.79). Catalysed by 3beta,22alpha-dihydroxysteroid 3-dehydrogenase: 104236880.
  1,4-beta-D-Mannan <=> D-Mannose. 1,4-beta-D-Mannan + (n-1) H2O <=> n D-Mannose (R01332, EC 3.2.1.78). Catalysed by mannan endo-1,4-beta-mannosidase: 104210068, 104213121, 104214371, 104215270, 104217812, 104224368, 104229010, 104233515, 104234052, 104234080, 104237090, 104240203, 104248867.
  GDP-mannose <=> GDP-L-gulose (R07672, EC 5.1.3.18). Catalysed by GDP-D-mannose 3', 5'-epimerase: 104215275, 104217072.
  GDP-L-gulose <=> GDP-L-galactose (R07673, EC 5.1.3.-). Catalysed by GDP-D-mannose 3', 5'-epimerase: 104215275, 104217072.
  Ascorbate <=> Dehydroascorbate. Oxygen + 2 Ascorbate <=> 2 Dehydroascorbate + 2 H2O (R00068, EC 1.10.3.3). Catalysed by L-ascorbate oxidase: 104214996, 104217594, 104223280, 104223542, 104223698, 104233650, 104249139.
  Ascorbate <=> Monodehydroascorbate. NAD+ + 2 Ascorbate <=> NADH + 2 Monodehydroascorbate + H+ (R00095, EC 1.6.5.4). Catalysed by monodehydroascorbate reductase (NADH): 104218023, 104223412, 104243374.
  Ascorbate <=> Dehydroascorbate. Ascorbate + Hydrogen peroxide <=> Dehydroascorbate + 2 H2O (R00644, EC 1.11.1.11). Catalysed by L-ascorbate peroxidase: 104216288, 104221831, 104232845, 104233186, 104234451, 104243324, 104243325, 104244992, 104249656.
  Ascorbate <=> Dehydroascorbate. Dehydroascorbate + 2 Glutathione <=> Glutathione disulfide + Ascorbate (R01108, EC 1.8.5.1). Catalysed by glutathione dehydrogenase/transferase: 104227810, 104243291.
  Ascorbate <=> Monodehydroascorbate. 2 Ascorbate + Hydrogen peroxide <=> 2 Monodehydroascorbate + 2 H2O (R09540, EC 1.11.1.11). Catalysed by L-ascorbate peroxidase: 104216288, 104221831, 104232845, 104233186, 104234451, 104243324, 104243325, 104244992, 104249656.
  Formate <=> CO2. Formate + NAD+ <=> H+ + CO2 + NADH (R00519, EC 1.17.1.9). Catalysed by formate dehydrogenase: 104237658.
  Oxalate <=> Oxalyl-CoA. ATP + Oxalate + CoA <=> AMP + Diphosphate + Oxalyl-CoA (R01558, EC 6.2.1.8). Catalysed by oxalate---CoA ligase: 104218827, 104248506.
  4-Guanidinobutanamide <=> 4-Guanidinobutanoate. 4-Guanidinobutanamide + H2O <=> 4-Guanidinobutanoate + Ammonia (R03180, EC 3.5.1.4). Catalysed by amidase: 104222510, 104230544, 104245238, 104249984.
  Indole <=> L-Tryptophan. L-Serine + Indole <=> L-Tryptophan + H2O (R00674, EC 4.2.1.20). Catalysed by tryptophan synthase alpha chain: 104233197; tryptophan synthase beta chain: 104217575, 104230843, 104233555, 104239837, 138874766; tryptophan synthase beta chain: 104245062.
  Pyridoxal phosphate <=> Pyridoxamine phosphate. Pyridoxamine phosphate + H2O + Oxygen <=> Pyridoxal phosphate + Ammonia + Hydrogen peroxide (R00277, EC 1.4.3.5). Catalysed by pyridoxamine 5'-phosphate oxidase: 104236751.
  Pyridoxamine phosphate <=> Pyridoxamine. ATP + Pyridoxamine <=> ADP + Pyridoxamine phosphate (R02493, EC 2.7.1.35). Catalysed by pyridoxine kinase: 104248284.
  Pyridoxamine phosphate <=> Pyridoxamine. Pyridoxamine + Orthophosphate <=> Pyridoxamine phosphate + H2O (R02494, EC 3.1.3.74). Catalysed by pyridoxal phosphate phosphatase PHOSPHO2: 104217419, 104229001, 104237536, 104246610.
  D-Gluconic acid <=> 6-Phospho-D-gluconate. ATP + D-Gluconic acid <=> ADP + 6-Phospho-D-gluconate (R01737, EC 2.7.1.12). Catalysed by gluconokinase: 104238314.
  O-Phospho-L-serine <=> L-Cysteine. O-Phospho-L-serine + Hydrogen sulfide <=> L-Cysteine + Orthophosphate (R07274, EC 2.5.1.47). Catalysed by cysteine synthase: 104219371, 104224385, 104226698, 104232801.
  N-Formyl-4-amino-5-aminomethyl-2-methylpyrimidine <=> 4-Amino-5-aminomethyl-2-methylpyrimidine. N-Formyl-4-amino-5-aminomethyl-2-methylpyrimidine + H2O <=> 4-Amino-5-aminomethyl-2-methylpyrimidine + Formate (R11313, EC 3.5.1.-). Catalysed by formylaminopyrimidine deformylase / aminopyrimidine aminohydrolase: 104223624, 104233135.
  4-Amino-5-aminomethyl-2-methylpyrimidine <=> 4-Amino-5-hydroxymethyl-2-methylpyrimidine. 4-Amino-5-aminomethyl-2-methylpyrimidine + H2O <=> 4-Amino-5-hydroxymethyl-2-methylpyrimidine + Ammonia (R09993, EC 3.5.99.-). Catalysed by formylaminopyrimidine deformylase / aminopyrimidine aminohydrolase: 104223624, 104233135; thiamine phosphate phosphatase / amino-HMP aminohydrolase: 104217591, 104222052, 104248763.
  Androstenedione <=> 5alpha-Androstane-3,17-dione. 5alpha-Androstane-3,17-dione + NADP+ <=> Androstenedione + NADPH + H+ (R10242, EC 1.3.1.22). Catalysed by 3-oxo-5-alpha-steroid 4-dehydrogenase 3 / polyprenol reductase: 104249824.
  Estrone <=> Estradiol-17beta. Estradiol-17beta + NAD+ <=> Estrone + NADH + H+ (R02352, EC 1.1.1.62). Catalysed by 17beta-estradiol 17-dehydrogenase / very-long-chain 3-oxoacyl-CoA reductase: 104219597, 104228053.
  Estriol <=> 16alpha-Hydroxyestrone. Estriol + NAD+ <=> 16alpha-Hydroxyestrone + NADH + H+ (R04681, EC 1.1.1.62). Catalysed by 17beta-estradiol 17-dehydrogenase / very-long-chain 3-oxoacyl-CoA reductase: 104219597, 104228053.
  Estriol <=> 16alpha-Hydroxyestrone. Estriol + NADP+ <=> 16alpha-Hydroxyestrone + NADPH + H+ (R04682, EC 1.1.1.62). Catalysed by 17beta-estradiol 17-dehydrogenase / very-long-chain 3-oxoacyl-CoA reductase: 104219597, 104228053.
  Estrone <=> Estradiol-17beta. Estradiol-17beta + NADP+ <=> Estrone + NADPH + H+ (R02353, EC 1.1.1.62). Catalysed by 17beta-estradiol 17-dehydrogenase / very-long-chain 3-oxoacyl-CoA reductase: 104219597, 104228053.
  Thymidine <=> dTMP. ATP + Thymidine <=> ADP + dTMP (R01567, EC 2.7.1.21). Catalysed by thymidine kinase: 104224084, 104248217.
  dTMP <=> dTDP. dTDP + H2O <=> dTMP + Orthophosphate (R02092, EC 3.6.1.5). Catalysed by apyrase: 104223629; apyrase: 104210731, 104221379, 104240806.
  dTDP <=> dTTP. dTTP + H2O <=> dTDP + Orthophosphate (R02095, EC 3.6.1.5). Catalysed by apyrase: 104223629; apyrase: 104210731, 104221379, 104240806.
  dTTP <=> dTMP. dTTP + H2O <=> dTMP + Diphosphate (R11323, EC 3.6.1.9). Catalysed by ectonucleotide pyrophosphatase/phosphodiesterase family member 1/3: 104233758.
  Thymidine <=> dTMP. dTMP + H2O <=> Thymidine + Orthophosphate (R01569, EC 3.1.3.5, 3.1.3.89). Catalysed by 5'/3'-nucleotidase: 104231414, 104237876, 104242507, 104244504; 5'-deoxynucleotidase: 104222738, 104232223.
  8-Amino-7-oxononanoate <=> 7,8-Diaminononanoate. Spermidine + 8-Amino-7-oxononanoate <=> N-(3-Aminopropyl)-4-aminobutanal + 7,8-Diaminononanoate (R13517, EC 2.6.1.127). Catalysed by bifunctional dethiobiotin synthetase / spermidine---8-amino-7-oxononanoate transaminase: 104234088.
  7,8-Diaminononanoate <=> 8-Amino-7-(carboxyamino)nonanoate. 7,8-Diaminononanoate + CO2 <=> 8-Amino-7-(carboxyamino)nonanoate (R12933, EC 6.3.3.3). Catalysed by bifunctional dethiobiotin synthetase / spermidine---8-amino-7-oxononanoate transaminase: 104234088.
  Biotin <=> Biotinyl-5'-AMP. ATP + Biotin <=> Diphosphate + Biotinyl-5'-AMP (R01074, EC 6.3.4.10, 6.3.4.11, 6.3.4.15, 6.3.4.9). Catalysed by biotin---protein ligase: 104238135.
  Biotinyl-5'-AMP <=> Holo-[carboxylase]. Biotinyl-5'-AMP + Apo-[carboxylase] <=> AMP + Holo-[carboxylase] (R05145, EC 6.3.4.10, 6.3.4.11, 6.3.4.15, 6.3.4.9). Catalysed by biotin---protein ligase: 104238135.
  Allantoate <=> (S)-Ureidoglycine. Allantoate + H2O <=> (S)-Ureidoglycine + Ammonia + CO2 (R02423, EC 3.5.3.9). Catalysed by allantoate deiminase: 104224519.
  (S)-Ureidoglycine <=> (S)-Ureidoglycolate. (S)-Ureidoglycine + H2O <=> (S)-Ureidoglycolate + Ammonia (R05554, EC 3.5.3.26). Catalysed by (S)-ureidoglycine aminohydrolase: 104224652.
  (S)-Ureidoglycolate <=> Ammonia + Glyoxylate. (S)-Ureidoglycolate + H2O <=> Glyoxylate + 2 Ammonia + CO2 (R00469, EC 3.5.1.116). Catalysed by ureidoglycolate amidohydrolase: 104249923.
  Urea <=> HCO3-. Urea + 2 H2O <=> HCO3- + 2 Ammonia (R13420, EC 3.5.1.5). Catalysed by urease: 104229192.
  HCO3- <=> CO2. HCO3- + H+ <=> CO2 + H2O (R10092, EC 4.2.1.1). Catalysed by carbonic anhydrase: 104214422, 104219846, 104224455, 104231729, 104239615, 104243405, 104247023, 104249330; carbonic anhydrase: 104218502, 104221390, 104224966, 104226565, 104226643, 104231594, 104242650, 138882204.
  ADP-glucose <=> D-Glucose 1-phosphate. ADP-glucose + H2O <=> AMP + D-Glucose 1-phosphate (R00951, EC 3.6.1.21). Catalysed by ADP-sugar diphosphatase: 104219747.
  Starch <=> Dextrin. Starch <=> Dextrin + Maltose (R02112, EC 3.2.1.1, 3.2.1.2). Catalysed by alpha-amylase: 104211051, 104211213, 104227526, 104232457, 104242808; beta-amylase: 104210319, 104211943, 104216212, 104218859, 104220018, 104222499, 104222968, 104226192, 104226874, 104233497, 104239567, 104241648, 104248207.
  Maltodextrin <=> Maltose. Maltodextrin + H2O <=> Maltose (R11262, EC 3.2.1.1, 3.2.1.2). Catalysed by alpha-amylase: 104211051, 104211213, 104227526, 104232457, 104242808; beta-amylase: 104210319, 104211943, 104216212, 104218859, 104220018, 104222499, 104222968, 104226192, 104226874, 104233497, 104239567, 104241648, 104248207.
  Maltose <=> D-Glucose. Maltose + H2O <=> 2 D-Glucose (R00028, EC 3.2.1.20). Catalysed by alpha-glucosidase: 104239764.

This pathway is Metabolic pathways - Nicotiana sylvestris (wood tobacco).
KEGG pathway nsy01100
